AGORA2 Helicobacter pylori UM007: Exchange/demand reaction
Organism: Helicobacter pylori UM007
127 reactions and 103 genes.
Reactions are grouped by the subsystem they have in other AGORA2 strains.

reaction | equation | compartment | EC | gene rule | PMID
DM_atp_c_: Demand for ATP, Cytosolic | ATP + H2O -> ADP + H+ + phosphate | cytoplasm | - | - | -
dreplication: DNA replication | -> DNA replication | cytoplasm | - | unknown genes and H266_RS0105910 and unknown genes and (H266_RS0101355 or WP_024115409.1) and unknown genes and H266_RS0105615 and unknown gene and H266_RS0106695 and (WP_000482462.1 or H266_RS0103325) and (H266_RS0106295 or WP_024116083.1) and H266_RS0108015 and H266_RS0102455 and unknown gene and (WP_024116022.1 or H266_RS0105905) and unknown gene and (H266_RS0104610 or WP_024115847.1) and unknown gene and H266_RS0100050 | -
pbiosynthesis: Protein biosynthesis | -> Protein biosynthesis | cytoplasm | - | unknown gene and H266_RS0103675 and H266_RS0103665 and H266_RS0103605 and H266_RS0100625 and H266_RS0103610 and H266_RS0101120 and H266_RS0103635 and H266_RS08360 and H266_RS0103320 and (H266_RS0107305 or WP_024116225.1) and H266_RS0103620 and H266_RS0105845 and H266_RS0100125 and H266_RS0103575 and H266_RS0103670 and H266_RS0105290 and H266_RS0104255 and H266_RS0107620 and H266_RS0103615 and H266_RS0102560 and H266_RS0102080 and H266_RS0106545 and H266_RS0103640 and H266_RS0105045 and H266_RS0103660 and H266_RS0103685 and H266_RS0108025 and H266_RS0103650 and H266_RS0100225 and H266_RS0106615 and H266_RS0103365 and H266_RS0103555 and H266_RS0100130 and H266_RS0104945 and H266_RS0103280 and H266_RS0102555 and H266_RS0100730 and H266_RS0106540 and H266_RS0102590 and H266_RS0103310 and H266_RS0102565 and H266_RS08310 and H266_RS0103045 and (WP_025455422.1 or H266_RS0103010) and H266_RS0103570 and H266_RS0103630 and H266_RS0101920 and H266_RS0103645 and H266_RS0107835 and H266_RS0107380 and H266_RS0104905 and H266_RS0103680 and H266_RS0102095 and H266_RS0106625 and H266_RS0103625 and H266_RS0101205 and H266_RS0102545 and H266_RS0103595 and H266_RS0100620 and H266_RS0102540 and H266_RS0101785 and H266_RS0106610 and H266_RS0105955 and unknown genes and H266_RS0107670 and H266_RS0103600 and H266_RS0101550 and H266_RS0102795 and H266_RS0103565 and H266_RS0103330 and H266_RS0102140 and H266_RS0103690 and H266_RS0106495 and H266_RS0103290 and H266_RS0103655 | -
rtranscription: RNA transcription | -> RNA transcription | cytoplasm | - | unknown gene and H266_RS0102550 and unknown gene and (H266_RS0102390 or WP_024115560.1) and H266_RS0103305 and unknown genes and H266_RS0101610 and (H266_RS0106565 or WP_024116118.1) and H266_RS0103560 and (H266_RS0101530 or WP_024115434.1) and H266_RS0102550 and H266_RS0106905 | -
Boundary reactions, cytoplasm, leaves the system: 4-Hydroxy-benzyl alcohol; 5-deoxyribose; 5-Methylthio-D-ribose; S-Adenosyl-4-methylthio-2-oxobutanoate; Sodium; Biotin; 5-Deoxyadenosine; L-homocysteine.
Boundary reactions, cytoplasm, both ways: 4,5-dihydroxy-2,3-pentanedione; Produced biomass; Sulfur.
Boundary reactions, extracellular, both ways: 7-Aminoclonazepam; chenodeoxycholate; Acetate; Acetoacetate; Adenine; Adenosylcobalamin; 2-Oxoglutarate; L-alanine; L-alanyl-L-aspartate; L-alanyl-L-glutamine; L-alanyl-L-glutamate; L-alanylglycine; L-alanyl-L-histidine; L-alanyl-L-leucine; L-alanyl-L-threonine; 7-Amino Nitrozepam; L-arginine; L-asparagine; L-aspartate; Biotin; Butyrate; benzoate; Benzamide; calcium(2+); Cadmium; L-cysteinylglycine; Chloramphenicol; Cholate; Chloride; Carbon dioxide; Co2+; Cu2+; L-cysteine; Clonazepam; deoxycholic acid; glycochenodeoxycholate; Fe2+; Fe3+; Folate; Fumarate; D-Galactose; glycocholate; D-glucose; D-gluconate; L-glutamine; L-glutamate; Glycine; Glycyl-L-asparagine; Glycyl-L-aspartate; glycine betaine; Glycerol; Gly-Cys; Glycyl-L-glutamine; Glycyl-L-glutamate; Glycylleucine; Glycyl-L-methionine; Glycylphenylalanine; Glycylproline; Glycyl-L-tyrosine; proton; Water; Hydrogen sulfide; Hg2+; L-histidine; Hypoxanthine; L-isoleucine; potassium; L-lactate; L-leucine; L-lysine; L-malate; D-Methionine; L-methionine; L-methionyl-L-alanine; L-methionine-R-sulfoxide; L-Methionine Sulfoxide; magnesium; Mn2+; Menaquinone 8; Sodium; Nicotinamide; Nitrosochloramphenicol; Ammonium; nickel; Nitrite; Nitrazepam, Benzalin, Neozepam; O2; Lead; L-phenylalanine; Protoheme; hydrogenphosphate; Pimelate; (R)-Pantothenate; Diphosphate; L-proline; Putrescine; Pyridoxine; Pyruvate; Riboflavin; L-serine; sulfate; Spermidine; Succinate; Taurine; taurocholate; taurochenodeoxycholate; Taurodeoxycholic acid; Thiamin; Thymidine; Urea; L-valine; Zinc.

Genes: H266_RS0105910, H266_RS0101355, WP_024115409.1, H266_RS0105615, H266_RS0106695, WP_000482462.1, H266_RS0103325, H266_RS0106295, WP_024116083.1, H266_RS0108015, H266_RS0102455, WP_024116022.1, H266_RS0105905, H266_RS0104610, WP_024115847.1, H266_RS0100050, H266_RS0103675, H266_RS0103665, H266_RS0103605, H266_RS0100625, H266_RS0103610, H266_RS0101120, H266_RS0103635, H266_RS08360, H266_RS0103320, H266_RS0107305, WP_024116225.1, H266_RS0103620, H266_RS0105845, H266_RS0100125, H266_RS0103575, H266_RS0103670, H266_RS0105290, H266_RS0104255, H266_RS0107620, H266_RS0103615, H266_RS0102560, H266_RS0102080, H266_RS0106545, H266_RS0103640, H266_RS0105045, H266_RS0103660, H266_RS0103685, H266_RS0108025, H266_RS0103650, H266_RS0100225, H266_RS0106615, H266_RS0103365, H266_RS0103555, H266_RS0100130, H266_RS0104945, H266_RS0103280, H266_RS0102555, H266_RS0100730, H266_RS0106540, H266_RS0102590, H266_RS0103310, H266_RS0102565, H266_RS08310, H266_RS0103045, WP_025455422.1, H266_RS0103010, H266_RS0103570, H266_RS0103630, H266_RS0101920, H266_RS0103645, H266_RS0107835, H266_RS0107380, H266_RS0104905, H266_RS0103680, H266_RS0102095, H266_RS0106625, H266_RS0103625, H266_RS0101205, H266_RS0102545, H266_RS0103595, H266_RS0100620, H266_RS0102540, H266_RS0101785, H266_RS0106610, H266_RS0105955, H266_RS0107670, H266_RS0103600, H266_RS0101550, H266_RS0102795, H266_RS0103565, H266_RS0103330, H266_RS0102140, H266_RS0103690, H266_RS0106495, H266_RS0103290, H266_RS0103655, H266_RS0102550, H266_RS0102390, WP_024115560.1, H266_RS0103305, H266_RS0101610, H266_RS0106565, WP_024116118.1, H266_RS0103560, H266_RS0101530, WP_024115434.1, H266_RS0106905